Path2Models BMID000000140996: Steroid biosynthesis
Organism: Yarrowia lipolytica (strain CLIB 122 / E 150)
23 reactions and 16 genes.
The model assigns no subsystems; reactions are grouped by the KEGG pathway of their KEGG reaction, so a group may be only a fragment of its pathway. Arrows are two-way because the pipeline did not curate directions.

reaction | equation | compartment | EC | gene rule | PMID
R07486 | 2 H(+) + 5-dehydroavenasterol <-> avenasterol | intracellular | 1.14.21.6, 1.3.3.- | YALI0D20878g | -
5alpha-cholest-7-en-3beta-ol, NADH:oxygen 5-oxidoreductase | 2 H2O + cholesta-5,7-dien-3beta-ol + NAD(+) <-> H(+) + NADH(2-) + dioxygen + 5alpha-cholest-7-en-3beta-ol | intracellular | 1.14.21.6 | YALI0D20878g | -
5alpha-cholest-7-en-3beta-ol, NADPH:oxygen 5-oxidoreductase | 2 H2O + NADP(+) + cholesta-5,7-dien-3beta-ol <-> H(+) + dioxygen + NADPH + 5alpha-cholest-7-en-3beta-ol | intracellular | 1.14.21.6, 1.3.3.2 | YALI0D20878g | -
sterol,NADPH:oxygen oxidoreductase (14-methyl cleaving) | 4 H2O + formate + 3 NADP(+) + 4α-methyl-5α-ergosta-8,14,24(28)-trien-3β-ol <-> 2 H(+) + obtusifoliol + 3 dioxygen + 3 NADPH | intracellular | 1.14.13.70 | YALI0B05126g | -
R07509 | 4 H2O + 4α-carboxy-4β-methyl-5α-cholesta-8,24-dien-3β-ol + 3 NADP(+) <-> 2 H(+) + 3 dioxygen + 3 NADPH + 14-demethyllanosterol | intracellular | 1.14.13.72 | YALI0F11297g | -
4,4-dimethyl-5a-cholesta-8,24-dien-3b-ol:NADP+ D14-oxidoreductase | H(+) + 4,4-dimethyl-5alpha-cholesta-8,14,24-trien-3beta-ol + NADPH <-> NADP(+) + 14-demethyllanosterol | intracellular | 1.3.1.70 | YALI0B23298g | -
ergosterol:NADP+ Delta24(24(1))-oxidoreductase | H(+) + ergosta-5,7,22,24(28)-tetraen-3beta-ol + NADPH <-> NADP(+) + ergosterol | intracellular | 1.3.1.71 | YALI0D19206g | -
R07506 | H(+) + ergosta-5,7,22,24(28)-tetraen-3beta-ol + NADPH <-> NADP(+) + ergosta-5,7,24(28)-trien-3beta-ol | intracellular | - | YALI0A18062g | -
5alpha-cholest-7-en-3beta-ol, NAD(P)H:oxygen 5-oxidoreductase | H(+) + ergosta-5,7,24(28)-trien-3beta-ol + NADPH <-> NADP(+) + episterol | intracellular | 1.14.21.6 | YALI0D20878g | -
R07497 | fecosterol <-> episterol | intracellular | - | YALI0B17204g or YALI0E32065g | -
R07491 | episterol <-> ergosta-5,7,24(28)-trien-3beta-ol | intracellular | 1.14.21.6 | YALI0D20878g | -
R07483 | H(+) + NADPH + 4α-methyl-5α-ergosta-8,14,24(28)-trien-3β-ol <-> NADP(+) + 4α-methyl-5α-ergosta-8,24-dien-3β-ol | intracellular | 1.3.1.70 | YALI0B23298g | -
R07494 | CO(2) + 3-dehydro-4-methylzymosterol + NADPH <-> 4α-carboxy-4β-methyl-5α-cholesta-8,24-dien-3β-ol + NADP(+) | intracellular | 1.1.1.170 | YALI0C22165g | -
Lanosterol,NADPH:oxygen oxidoreductase (14-methyl cleaving) | 2 H(+) + 3 dioxygen + lanosterol + 3 NADPH <-> 4,4-dimethyl-5alpha-cholesta-8,14,24-trien-3beta-ol + 4 H2O + formate + 3 NADP(+) | intracellular | 1.14.13.70 | YALI0B05126g | -
4alpha-methylzymosterol:NADP+ 3-oxidoreductase | H(+) + 3-dehydro-4-methylzymosterol + NADPH <-> 4alpha-methylzymosterol + NADP(+) | intracellular | 1.1.1.270 | YALI0B17644g | -
presqualene-diphosphate diphosphate-lyase (reducing, squalene-forming) | H(+) + presqualene diphosphate + NADPH <-> diphosphate(3-) + squalene + NADP(+) | intracellular | 1.3.1.-, 1.3.1.96, 2.5.1.21 | YALI0A10076g | -
squalene,NADPH:oxygen oxidoreductase (2,3-epoxidizing) | H(+) + squalene + dioxygen + NADPH <-> (S)-2,3-epoxysqualene + H2O + NADP(+) | intracellular | 1.14.13.132, 1.14.99.7 | YALI0E15730g | -
(S)-2,3-Epoxysqualene mutase (cyclizing, lanosterol-forming) | (S)-2,3-epoxysqualene <-> lanosterol | intracellular | 5.4.99.7 | YALI0F04378g | -
farnesyl-diphosphate:farnesyl-diphosphate farnesyltransferase | 2 Farnesyl diphosphate <-> diphosphate(3-) + presqualene diphosphate | intracellular | 2.5.1.-, 2.5.1.103, 2.5.1.21, 2.5.1.96 | YALI0A10076g | -
R07481 | H(+) + S-adenosyl-L-homocysteine + 24-methylenecycloartanol <-> cycloartenol + S-adenosyl-L-methionine | intracellular | 2.1.1.41 | YALI0F08701g | -
S-Adenosyl-L-methionine:zymosterol C-methyltransferase | H(+) + fecosterol + S-adenosyl-L-homocysteine <-> S-adenosyl-L-methionine + zymosterol | intracellular | 2.1.1.41 | YALI0F08701g | -
cholesterol ester acylhydrolase | H2O + cholesterol ester <-> cholesterol + fatty acid anion | intracellular | 3.1.1.13 | YALI0F10010g | -
Acyl-CoA:cholesterol O-acyltransferase | cholesterol + acyl-CoA <-> CoA + cholesterol ester | intracellular | 2.3.1.26 | YALI0F06578g | -

Genes: YALI0D20878g, YALI0D19206g, YALI0A18062g, YALI0B17204g, YALI0E32065g, YALI0B05126g, YALI0B23298g, YALI0F08701g, YALI0F04378g, YALI0C22165g, YALI0F11297g, YALI0B17644g, YALI0F10010g, YALI0F06578g, YALI0A10076g, YALI0E15730g